AGORA2 Salmonella enterica subsp enterica serovar Agona str 35 H 08: Phenylalanine metabolism
Organism: Salmonella enterica subsp enterica serovar Agona str 35 H 08
19 reactions and 29 genes.

1. 3-deoxy-D-arabino-heptulosonate 7-phosphate synthetase, EC 4.1.2.15
   D-Erythrose 4-phosphate + H2O + Phosphoenolpyruvate → 2-Dehydro-3-deoxy-D-arabino-heptonate 7-phosphate + phosphate  (cytosol)
   Genes: unknown gene and (SA35_RS27095 or SA35_RS11125 or SA35_RS07150) and unknown gene
   MetaNetX MNXR1486

2. 3-dehydroquinate synthase, EC 4.2.3.4
   2-Dehydro-3-deoxy-D-arabino-heptonate 7-phosphate → 3-Dehydroquinate + phosphate  (cytosol)
   Genes: WP_000439824.1 or SA35_RS28155
   MetaNetX MNXR1594

3. 3-dehydroquinate dehydratase, irreversible, EC 4.2.1.10
   3-Dehydroquinate → 3-Dehydroshikimate + H2O  (cytosol)
   Genes: SA35_RS11180
   MetaNetX MNXR55233

4. shikimate dehydrogenase, EC 1.1.1.25
   3-Dehydroshikimate + H+ + NADPH ⇌ NADP+ + Shikimate  (cytosol)
   Genes: SA35_RS27675 or SA35_RS11185 or WP_000166709.1 or SA35_RS26415 or WP_000451196.1 or WP_000383488.1
   MetaNetX MNXR55917

5. shikimate:NAD+ 3-oxidoreductase
   NAD+ + Shikimate ⇌ 3-Dehydroshikimate + H+ + NADH  (cytosol)
   Genes: WP_000383488.1

6. shikimate kinase, EC 2.7.1.71
   ATP + Shikimate → ADP + H+ + Shikimate 5-phosphate  (cytosol)
   Genes: 1265669.3.1126_3.peg or 1265669.3.4725_1.peg
   MetaNetX MNXR4842

7. 3-phosphoshikimate 1-carboxyvinyltransferase, EC 2.5.1.19
   Phosphoenolpyruvate + Shikimate 5-phosphate ⇌ 5-O-(1-Carboxyvinyl)-3-phosphoshikimate + phosphate  (cytosol)
   Genes: 1265669.3.3065_6.peg
   MetaNetX MNXR4464

8. chorismate synthase, EC 4.2.3.5
   5-O-(1-Carboxyvinyl)-3-phosphoshikimate → chorismate + phosphate  (cytosol)
   Genes: 1265669.3.3240.peg
   MetaNetX MNXR1160

9. chorismate mutase, EC 5.4.99.5
   chorismate → Prephenate  (cytosol)
   Genes: 1265669.3.40_10_13.peg or 1265669.3.42_10_23.peg
   MetaNetX MNXR1159

10. L-arogenate aminotransferase
   L-Arogenate + 2-Oxoglutarate ⇌ L-glutamate + Prephenate  (cytosol)
   Genes: WP_000581214.1 or SA35_RS27240

11. Phenylalanine Transaminase, EC 2.6.1.1, 2.6.1.42, 2.6.1.5, 2.6.1.57, 2.6.1.58, 2.6.1.9
   2-Oxoglutarate + L-phenylalanine ⇌ L-glutamate + keto-phenylpyruvate  (cytosol)
   Genes: 1265669.3.2550_20.peg or 1265669.3.2746_16.peg or 1265669.3.3085_21.peg
   Rhea 25155; KEGG R00694; MetaNetX MNXR102631

12. L-arogenate:2-oxoglutarate aminotransferase, EC 2.6.1.57
   L-Arogenate + Oxaloacetate ⇌ L-aspartate + Prephenate  (cytosol)
   Genes: 1265669.3.2550_20.peg or 1265669.3.2746_16.peg or 1265669.3.3085_21.peg
   MetaNetX MNXR8691

13. prephenate dehydratase, EC 4.2.1.51
   H+ + Prephenate → CO2 + H2O + keto-phenylpyruvate  (cytosol)
   Genes: 1265669.3.40_10_13.peg
   MetaNetX MNXR4404

14. L-quinate:NADP+ 3-oxidoreductase
   NADP+ + Quinate ⇌ 3-Dehydroquinate + H+ + NADPH  (cytosol)
   Genes: WP_000383488.1

15. Quinate:NAD+ 5-oxidoreductase
   NAD+ + Quinate ⇌ 3-Dehydroquinate + H+ + NADH  (cytosol)
   Genes: WP_000383488.1

16. 2-hydroxy-6-ketonona-2,4-dienedioic acid hydrolase, EC 3.7.1.-
   H2O + 2-Hydroxy-6-oxonona-2,4-diene-1,9-dioate → H+ + 2-Oxopent-4-enoate + Succinate  (cytosol)
   Genes: SA35_RS18060 or WP_001098923.1
   MetaNetX MNXR71753

17. 2-hydroxy-6-ketononotrienedioate hydrolase, EC 3.7.1.14
   H2O + 2-hydroxy-6-ketononatrienedioate → Fumarate + H+ + 2-Oxopent-4-enoate  (cytosol)
   Genes: WP_001098923.1 or SA35_RS18060
   MetaNetX MNXR79300

18. L-Phenylalanine Carboxy-Lyase, EC 4.1.1.28, 4.1.1.53
   H+ + L-phenylalanine → CO2 + 2-phenylethanamine  (cytosol)
   Genes: SA35_RS22785 or WP_001005548.1
   Rhea 19720; KEGG R00699; MetaNetX MNXR102650

19. L-Phenylalanine ammonia-lyase
   L-phenylalanine ⇌ trans-Cinnamate + Ammonium  (cytosol)
   Genes: SA35_RS26930 or WP_001095229.1

Genes: 1265669.3.40_10_13.peg, 1265669.3.42_10_23.peg, 1265669.3.3240.peg, SA35_RS27095, SA35_RS11125, SA35_RS07150, WP_000439824.1, SA35_RS28155, SA35_RS11180, SA35_RS18060, WP_001098923.1, WP_000581214.1, SA35_RS27240, 1265669.3.2550_20.peg, 1265669.3.2746_16.peg, 1265669.3.3085_21.peg, SA35_RS22785, WP_001005548.1, 1265669.3.3065_6.peg, SA35_RS26930, WP_001095229.1, WP_000383488.1, SA35_RS27675, SA35_RS11185, WP_000166709.1, SA35_RS26415, WP_000451196.1, 1265669.3.1126_3.peg, 1265669.3.4725_1.peg